A KEGG organism pathway
Organism: Escherichia coli O104:H4 2009EL-2050 (EAEC) (Prokaryotes > Bacteria > Enterobacteria > Escherichia)
Projected from a reference pathway through KEGG orthologs, so not all of it need apply to this organism.

[Genes]
O3M_r25468: 16S ribosomal RNA [K01977]
O3M_r25470: 16S ribosomal RNA [K01977]
O3M_r25472: 16S ribosomal RNA [K01977]
O3M_r25474: 16S ribosomal RNA [K01977]
O3M_r25476: 16S ribosomal RNA [K01977]
O3M_r25478: 16S ribosomal RNA [K01977]
O3M_r25480: 16S ribosomal RNA [K01977]
O3M_r25482: 23S ribosomal RNA [K01980]
O3M_r25484: 23S ribosomal RNA [K01980]
O3M_r25486: 23S ribosomal RNA [K01980]
O3M_r25488: 23S ribosomal RNA [K01980]
O3M_r25490: 23S ribosomal RNA [K01980]
O3M_r25492: 23S ribosomal RNA [K01980]
O3M_r25494: 23S ribosomal RNA [K01980]
O3M_r25452: 5S ribosomal RNA [K01985]
O3M_r25454: 5S ribosomal RNA [K01985]
O3M_r25456: 5S ribosomal RNA [K01985]
O3M_r25458: 5S ribosomal RNA [K01985]
O3M_r25460: 5S ribosomal RNA [K01985]
O3M_r25462: 5S ribosomal RNA [K01985]
O3M_r25464: 5S ribosomal RNA [K01985]
O3M_r25466: 5S ribosomal RNA [K01985]
rpsA (O3M_16770): 30S ribosomal protein S1 [K02945]
rpsB (O3M_20625): 30S ribosomal protein S2 [K02967]
rpsC (O3M_02475): 30S ribosomal protein S3 [K02982]
rpsD (O3M_02565): 30S ribosomal protein S4 [K02986]
rpsE (O3M_02530): 30S ribosomal protein S5 [K02988]
rpsF (O3M_22540): 30S ribosomal protein S6 [K02990]
O3M_02410: 30S ribosomal protein S7 [K02992]
rpsH (O3M_02515): 30S ribosomal protein S8 [K02994]
rpsI (O3M_02860): 30S ribosomal protein S9 [K02996]
rpsJ (O3M_02440): 30S ribosomal protein S10 [K02946]
O3M_02560: 30S ribosomal protein S11 [K02948]
rpsL (O3M_02405): 30S ribosomal protein S12 [K02950]
rpsM (O3M_02555): 30S ribosomal protein S13 [K02952]
rpsN (O3M_02510): 30S ribosomal protein S14 [K02954]
rpsO (O3M_03150): 30S ribosomal protein S15 [K02956]
rpsP (O3M_06430): 30S ribosomal protein S16 [K02959]
rpsQ (O3M_02490): 30S ribosomal protein S17 [K02961]
rpsR (O3M_22530): 30S ribosomal protein S18 [K02963]
rpsS (O3M_02465): 30S ribosomal protein S19 [K02965]
rpsT (O3M_21335): 30S ribosomal protein S20 [K02968]
rpsU (O3M_03665): 30S ribosomal protein S21 [K02970]
rplA (O3M_23860): 50S ribosomal protein L1 [K02863]
rplB (O3M_02460): 50S ribosomal protein L2 [K02886]
rplC (O3M_02445): 50S ribosomal protein L3 [K02906]
rplD (O3M_02450): 50S ribosomal protein L4 [K02926]
rplE (O3M_02505): 50S ribosomal protein L5 [K02931]
rplF (O3M_02520): 50S ribosomal protein L6 [K02933]
rplI (O3M_22525): 50S ribosomal protein L9 [K02939]
rplJ (O3M_23855): 50S ribosomal protein L10 [K02864]
rplK (O3M_23865): 50S ribosomal protein L11 [K02867]
rplL (O3M_23850): 50S ribosomal protein L7/L12 [K02935]
rplM (O3M_02855): 50S ribosomal protein L13 [K02871]
rplN (O3M_02495): 50S ribosomal protein L14 [K02874]
rplO (O3M_02540): 50S ribosomal protein L15 [K02876]
rplP (O3M_02480): 50S ribosomal protein L16 [K02878]
rplQ (O3M_02575): 50S ribosomal protein L17 [K02879]
rplR (O3M_02525): 50S ribosomal protein L18 [K02881]
rplS (O3M_06445): 50S ribosomal protein L19 [K02884]
rplT (O3M_11375): 50S ribosomal protein L20 [K02887]
rplU (O3M_03055): 50S ribosomal protein L21 [K02888]
rplV (O3M_02470): 50S ribosomal protein L22 [K02890]
rplW (O3M_02455): 50S ribosomal protein L23 [K02892]
rplX (O3M_02500): 50S ribosomal protein L24 [K02895]
O3M_08465: 50S ribosomal protein L25 [K02897]
rpmA (O3M_03060): 50S ribosomal protein L27 [K02899]
rpmB (O3M_00685): 50S ribosomal protein L28 [K02902]
O3M_02485: 50S ribosomal protein L29 [K02904]
rpmD (O3M_02535): 50S ribosomal protein L30 [K02907]
rpmE2 (O3M_19995): 50S ribosomal protein L31 type B [K02909]
rpmE (O3M_24105): 50S ribosomal protein L31 [K02909]
rpmF (O3M_15090): 50S ribosomal protein L32 [K02911]
rpmG (O3M_00690): 50S ribosomal protein L33 [K02913]
rpmH (O3M_25255): 50S ribosomal protein L34 [K02914]
rpmI (O3M_11370): 50S ribosomal protein L35 [K02916]
rpmJ (O3M_02550): 50S ribosomal protein L36 [K02919]
rpmJ (O3M_20000): 50S ribosomal protein L36 [K02919]

This pathway is Ribosome - Escherichia coli O104:H4 2009EL-2050 (EAEC).
KEGG pathway esm03010
Class: Genetic Information Processing > Translation
